Transport, Outer Membrane Porin in Mageeibacillus indolicus UPII9 5
Subsystem of EMBL GEMs Mageeibacillus indolicus UPII9 5, a genome-scale metabolic model of Mageeibacillus indolicus UPII9 5. It holds 23 reactions.
The model file names no subsystems; reactions are grouped by the subsystem or pathway that their identifiers have in BiGG, VMH, KEGG or MetaCyc, so a group may be only a fragment of its pathway.

1. Adenine transport via diffusion (extracellular to periplasm) (ADEtex)
   Adenine [extracellular space] <=> Adenine [periplasm]

2. D-alanyl-D-alanine (DalaDala) transport via diffusion (extracellular to periplasm) (ALAALAtex)
   D-Alanyl-D-alanine [extracellular space] <=> D-Alanyl-D-alanine [periplasm]

3. Calcium (Ca+2) transport via diffusion (extracellular to periplasm) (CA2tex), EC 3.6.3.8
   Calcium [extracellular space] <=> Calcium [periplasm]

4. L-Cysteinylglycine transport via diffusion (extracellular to periplasm) (CGLYtex)
   Cys-Gly [extracellular space] <=> Cys-Gly [periplasm]

5. Chloride (Cl-1) transport via diffusion (extracellular to periplasm) (CLtex)
   Chloride [extracellular space] <=> Chloride [periplasm]

6. Cobalt (Co+2) transport via diffusion (extracellular to periplasm) (COBALT2tex)
   Co2+ [extracellular space] <=> Co2+ [periplasm]

7. D-arabinose transport via diffusion (extracellular to periplasm) (DARBtex)
   D Arabinose [extracellular space] <=> D Arabinose [periplasm]

8. Decanoate transport via diffusion (extracellular to periplasm) (DCAtex)
   Decanoate (n-C10:0) [extracellular space] <=> Decanoate (n-C10:0) [periplasm]

9. Iron (II) transport via diffusion (extracellular to periplasm) (FE2tex)
   Fe2+ [extracellular space] <=> Fe2+ [periplasm]

10. Iron (III) transport via diffusion (extracellular to periplasm) (FE3tex)
   Fe3+ [extracellular space] <=> Fe3+ [periplasm]

11. D-galactose transport via diffusion (extracellular to periplasm) (GALtex)
   D-Galactose [extracellular space] <=> D-Galactose [periplasm]

12. L-glutamine transport via diffusion (extracellular to periplasm) (GLNtex)
   L-Glutamine [extracellular space] <=> L-Glutamine [periplasm]

13. H2O transport via diffusion (extracellular to periplasm) (H2Otex)
   H2O [extracellular space] <=> H2O [periplasm]
   Genes: none (spontaneous)

14. Hydrogen transport via diffusion (extracellular to periplasm) (H2tex)
   H2 [extracellular space] <=> H2 [periplasm]

15. Hexanoate transport via diffusion (extracellular to periplasm) (HXAtex)
   Hexanoate (n-C6:0) [extracellular space] <=> Hexanoate (n-C6:0) [periplasm]

16. Potassium transport via diffusion (extracellular to periplasm) (Ktex)
   Potassium [extracellular space] <=> Potassium [periplasm]

17. Melibiose transport via diffusion (extracellular to periplasm) (MELIBtex)
   Melibiose [extracellular space] <=> Melibiose [periplasm]

18. Magnesium (Mg+2) transport via diffusion (extracellular to periplasm) (MG2tex)
   Magnesium [extracellular space] <=> Magnesium [periplasm]

19. Ammonia transport via diffusion (extracellular to periplasm) (NH4tex)
   Ammonium [extracellular space] <=> Ammonium [periplasm]
   Genes: none (spontaneous)

20. Octanoate transport via diffusion (extracellular to periplasm) (OCTAtex)
   Octanoate (n-C8:0) [extracellular space] <=> Octanoate (n-C8:0) [periplasm]

21. L-Prolinylglycine transport via diffusion (extracellular to periplasm) (PROGLYtex)
   L-Prolinylglycine [extracellular space] <=> L-Prolinylglycine [periplasm]

22. Putrescine transport via diffusion (extracellular to periplasm) (PTRCtex)
   Putrescine [extracellular space] <=> Putrescine [periplasm]

23. Uracil transport via diffusion (extracellular to periplasm) (URAtex)
   Uracil [extracellular space] <=> Uracil [periplasm]